357244.4 (emmamglass/PATHGENN), a genome-scale metabolic model of Orientia tsutsugamushi str. Boryong: subsystems with one or two reactions
The model file names no subsystems; reactions are grouped by the subsystem or pathway that their identifiers have in BiGG, VMH, KEGG or MetaCyc, so a group may be only a fragment of its pathway.
The model names genes by KEGG entries, such as mmn:midi_01206. These are probably homologs, not this organism's own genes.

- 2 D-Alanine + ATP → ADP + Phosphate + Ala-Ala + H+ in the cytosol. ALAALAr (EC 6.3.2.4), encoded by mmn:midi_01206 or ott:OTT_0949.
Subsystem: D-Alanine metabolism

- Apoprotein + Octanoyl-ACP ⇌ Protein N6-(octanoyl)lysine + ACP + H+ in the cytosol. octanoyl-[acp]:protein N6-octanoyltransferase (EC 2.3.1.181), encoded by ots:OTBS_1527 or pcre:NCTC12858_00622.
Subsystem: Lipoic acid metabolism

- Riboflavin + ATP ⇌ FMN + ADP in the cytosol. ATP:riboflavin 5'-phosphotransferase (EC 2.7.1.26), encoded by sbr:SY1_23010.
- ATP + FMN → FAD + PPi in the cytosol. ATP:FMN adenylyltransferase (EC 2.7.7.2), encoded by sbr:SY1_23010.
Subsystem: Riboflavin metabolism

- D-Lyxulose + ATP ⇌ D-Xylulose5-phosphate + ADP + H+ in the cytosol. Xylulokinase (EC 2.7.1.17), encoded by tep:TepRe1_2052.
Subsystem: Pentose and glucuronate interconversions

- cis-3-Chloro-2-propene-1-ol + NAD ⇌ cis-3-Chloroallyl aldehyde + NADH + H+ in the cytosol. cis-3-Chloro-2-propene-1-ol:NAD+ oxidoreductase (EC 1.1.1.1), encoded by rpc:RPC_2107.
Subsystem: Chloroalkane and chloroalkene degradation

- (2-Naphthyl)methanol + NAD ⇌ 2-Naphthaldehyde + NADH + H+ in the cytosol. Alcohol:Nad+ Oxidoreductase (EC 1.1.1.1), encoded by rpc:RPC_2107.
- 1-Naphthalenemethanol + NAD ⇌ 1-Naphthaldehyde + NADH + H+ in the cytosol. 1-Hydroxymethylnaphthalene:Nad+ Oxidoreductase (EC 1.1.1.1), encoded by rpc:RPC_2107.
Subsystem: Naphthalene degradation

- 1-Alcohol + NAD ⇌ RCHO + NADH + H+ in the cytosol. primary_alcohol:NAD+ oxidoreductase (EC 1.1.1.1, 1.1.1.71), encoded by rpc:RPC_2107.
Subsystem: Fatty Acid Degradation

- 3,4-Dihydroxymandelaldehyde + NADH + H+ ⇌ 3,4-Dihydroxyphenylethyleneglycol + NAD in the cytosol. 3,4-Dihydroxyphenylglycolaldehyde Reductase (EC 1.1.1.1), encoded by rpc:RPC_2107.
- L-Dopa + O2 → 4-(L-Alanin-3-yl)-2-hydroxy-cis,cis-muconate 6-semialdehyde + H+ in the cytosol. 3,4-Dihydroxy-L-Phenylalanine:Oxygen 4,5-Oxidoreductase (Recyclizing) (EC 1.13.11.-, 1.13.11.29), encoded by mtv:RVBD_0781.
Subsystem: Tyrosine metabolism

- Retinol + NAD ⇌ Retinal + NADH + H+ in the cytosol. Retinol Dehydrogenase (EC 1.1.1.1, 1.1.1.105), encoded by rpc:RPC_2107.
Subsystem: Retinol metabolism

- Molybdate + 5'-O-{[({[(5aR,8R,9aR)-2-amino-4-oxo-6-sulfanyl-7-sulfido-3,5,5a,8,9a,10-hexahydro-4H-pyrano[3,2-g]pteridin-8-yl]methoxy}phosphinato)oxy]phosphinato}adenosine + H+ ⇌ Mo-molybdopterin + H2O + AMP in the cytosol. Adenylyl-Molybdopterin:Molybdate Molybdate Transferase (Amp-Forming) (EC 2.10.1.1), encoded by iva:Isova_2221 or aai:AARI_04680.
Subsystem: molybdenum cofactor biosynthesis

- Glycine + NAD + Tetrahydrofolate ⇌ NADH + CO2 + NH3 + 5-10-Methylenetetrahydrofolate in the cytosol. Aminomethyltransferase (EC 1.4.4.2, 1.8.1.4, 2.1.2.10), encoded by hae:halTADL_2309 or ots:OTBS_0019.
- NAD + Formate → NADH + CO2 in the cytosol. Nad+ Oxidoreductase (EC 1.17.1.9, 1.2.1.2), encoded by mms:mma_3654.
Subsystem: Glyoxylate and dicarboxylate metabolism

- Plasmenylethanolamine + H2O ⇌ Aminoethanol + 2-Acyl-1-(1-alkenyl)-sn-glycero-3-phosphate + H+ in the cytosol. R07385 (EC 3.1.4.4), encoded by ots:OTBS_1967.
Subsystem: Ether lipid metabolism

- TPP + H2O ⇌ Phosphate + H+ + Thiamine phosphate in the cytosol. Thiamin Diphosphate Phosphohydrolase (EC 3.6.1.15), encoded by psuu:Psuf_007680.
- Thiamine phosphate + H2O → Thiamin + Phosphate + H+ in the cytosol. Rxnqt-4191.D (EC 3.1.3.-, 3.1.3.100, 3.1.3.2), encoded by psuu:Psuf_007680.
Subsystem: Thiamine metabolism

- 7-8-Diaminononanoate + ATP + CO2 → Dethiobiotin + ADP + Phosphate + 3 H+ in the cytosol. 7,8-Diaminononanoate:carbon-dioxide cyclo-ligase (EC 6.3.3.3), encoded by sgl:SG1466.
- S-Adenosyl-L-methionine + Malonyl-CoA ⇌ Malonyl-CoA methyl ester + S-Adenosyl-homocysteine in the cytosol. S-Adenosyl-L-Methionine:Malonyl-Coa O-Methyltransferase (EC 2.1.1.197), encoded by psal:PSLF89_480.
Subsystem: Biotin metabolism

- D-Allose 6-phosphate ⇌ Allulose 6-phosphate in the cytosol. D-Allose-6-Phosphate Aldose-Ketose-Isomerase (EC 5.3.1.-), encoded by ots:OTBS_0684.
Subsystem: Fructose and mannose metabolism

- Glu-tRNA(Gln) + H2O + ATP + L-Glutamine ⇌ Gln-tRNA(Gln) + ADP + Phosphate + L-Glutamate + H+ in the cytosol. Glu-Trna(Gln):L-Glutamine Amido-Ligase(Adp-Forming) (EC 6.3.5.7), encoded by ots:OTBS_1367 or ots:OTBS_1366 or ots:OTBS_1368.
- Asn-tRNA(Asn) + ADP + Phosphate + L-Glutamate + 2 H+ ⇌ Asp-tRNA(Asn) + H2O + ATP + L-Glutamine in the cytosol. Asp-tRNA(Asn):L-glutamine amido-ligase (ADP-forming) (EC 6.3.5.6), encoded by ots:OTBS_1367 or ots:OTBS_1366 or ots:OTBS_1368.
Subsystem: Aminoacyl-tRNA biosynthesis

- Acrylamide + H2O → Acrylate + NH3 in the cytosol. Acrylamidase (EC 3.5.1.4), encoded by lagg:B0E33_10030.
Subsystem: Styrene degradation

- Indole-3-acetamide + H2O → Indoleacetate + NH3 in the cytosol. Indole Acetamide Hydrolase (EC 3.5.1.4), encoded by lagg:B0E33_10030.
- 2-Oxoadipate + NAD + CoA ⇌ Glutaryl-CoA + NADH + CO2 in the cytosol. 2-Oxoadipate Dehydrogenase Complex (EC 1.2.4.2, 1.8.1.4, 2.3.1.61), encoded by ots:OTBS_1490.
Subsystem: Tryptophan metabolism

- NAD + CoA + 2-Oxoglutarate ⇌ NADH + CO2 + Succinyl-CoA in the cytosol. 2-Oxoglutarate dehydrogenase complex (EC 1.2.1.M9, 1.2.4.2, 1.8.1.4), encoded by ots:OTBS_1491 or ots:OTBS_1490 or ots:OTBS_0019.
Subsystem: superpathway of cytosolic glycolysis (plants), pyruvate dehydrogenase and TCA cycle

- apo-ACP + CoA ⇌ Adenosine 3-5-bisphosphate + ACP in the cytosol. CoA:apo-[acyl-carrier-protein] pantetheinephosphotransferase (EC 2.7.8.-, 2.7.8.7), encoded by ots:OTBS_0918.
Subsystem: Pantothenate and CoA biosynthesis

- O-Acetyl-L-serine + Selenide ⇌ Selenocysteine + Acetate in the cytosol. O3-Acetyl-L-serine acetate-lyase (adding hydrogen sulfide) (EC 2.5.1.47), encoded by thap:FNC98_15825.
Subsystem: superpathway of seleno-compound metabolism

- Dihydropteroate + ATP + L-Glutamate → Dihydrofolate + ADP + Phosphate + H+ in the cytosol. 7,8-dihydrofolate synthetase (EC 6.3.2.12, 6.3.2.17), encoded by ots:OTBS_0584.
Subsystem: Folate biosynthesis

- Itaconate + ATP + CoA ⇌ Itaconyl-CoA + ADP + Phosphate in the cytosol. Itaconate--CoA ligase (ADP-forming) (EC 6.2.1.5), encoded by ots:OTBS_0151 or ots:OTBS_0150.
Subsystem: C5-Branched dibasic acid metabolism

- Lipid A disaccharide + ATP ⇌ Lipid IV(A) + ADP + H+ in the cytosol. Lipid-A 4'-Kinase (EC 2.7.1.130), encoded by vei:Veis_4893.
Subsystem: Lipopolysaccharide biosynthesis

- UDPglucuronate ⇌ UDPgalacturonate in the cytosol. UDP glucuronic epimerase (EC 5.1.3.6), encoded by deo:CAY53_10930.
Subsystem: Starch and sucrose metabolism

- NAD + CoA + Pyruvate ⇌ Acetyl-CoA + NADH + CO2 in the cytosol. Pyruvate Dehydrogenase (EC 1.2.1.-, 1.2.1.M10, 1.2.4.1), encoded by ots:OTBS_1347 or ots:OTBS_0019 or rsv:Rsl_808.
Subsystem: pyruvate fermentation to acetate and lactate I

- Gallate + O2 → 2-Pyrone-4,6-dicarboxylate + H2O + H+ in the cytosol. Gallate:oxygen 3,4-oxidoreductase (decyclizing) (EC 1.13.11.3), encoded by ott:OTT_0246.
Subsystem: gallate degradation II

- Protocatechuate + O2 → 3-Carboxy-cis,cis-muconate + 2 H+ in the cytosol. Protocatechuate:oxygen 3,4-oxidoreductase (decyclizing) (EC 1.13.11.3), encoded by ott:OTT_0246.
Subsystem: Benzoate degradation

- 3-Oxostearoyl-CoA + NADPH + H+ ⇌ 3-Hydroxystearoyl-CoA + NADP in the cytosol. rxn07573 (EC 1.1.1.-), encoded by ots:OTBS_0381.
Subsystem: Biosynthesis of unsaturated fatty acids

- Inositol 1-phosphate + H2O → L-Inositol + Phosphate in the cytosol. 1D-myo-Inositol 1-phosphate phosphohydrolase (EC 3.1.3.25), encoded by ots:OTBS_0946.
- Inositol 4-phosphate + H2O → Phosphate + L-Inositol in the cytosol. 1D-myo-Inositol 4-phosphate phosphohydrolase (EC 3.1.3.25), encoded by ots:OTBS_0946.
Subsystem: Inositol phosphate metabolism

- Inositol 3-phosphate + H2O → Phosphate + L-Inositol in the cytosol. Myo-Inositol-1(Or 4)-Monophosphatase (EC 3.1.3.25), encoded by ots:OTBS_0946.
Subsystem: Streptomycin biosynthesis

- Pretyrosine + H+ → H2O + CO2 + L-Phenylalanine in the cytosol. L-Arogenate hydro-lyase (decarboxylating) (EC 4.2.1.51, 4.2.1.91), encoded by anx:ACH33_05130.
- Prephenate + H+ → H2O + CO2 + Phenylpyruvate in the cytosol. Prephenate Dehydratase (EC 4.2.1.51, 4.2.1.91), encoded by anx:ACH33_05130.
Subsystem: Phenylalanine, tyrosine and tryptophan biosynthesis

- 4-Coumarate + H+ → 4-Vinylphenol + CO2 in the cytosol. phenylacrylic acid decarboxylase (EC 4.1.1.-), encoded by ots:OTBS_0331.
- Caffeate + H+ → 3,4-Dihydroxystyrene + CO2 in the cytosol. rxn02415 (EC 4.1.1.-), encoded by ots:OTBS_0331.
Subsystem: Phenylpropanoid biosynthesis

- 2 Fe2+ [extracellular] → 2 Fe2+ [cytosol]. RXN-9458.ce, no gene assigned.
Subsystem: iron reduction and absorption

- L-Alanine [extracellular] → L-Alanine [cytosol]. L-alanine transport via diffusion (extracellular to periplasm), no gene assigned.
Subsystem: C4 photosynthetic carbon assimilation cycle, NAD-ME type